model_irr (antoniofranky/COCOA.jl): Pyruvate Metabolism
Organism: Escherichia coli str. K-12 substr. MG1655
15 reactions and 22 genes.

reaction | equation | compartment | EC | gene rule | PMID
OAADC: oxaloacetate decarboxylase | H+ + Oxaloacetate -> CO2 + Pyruvate | cytosol | 4.1.1.3 | eda [b1850] | -
LDH_D_b: D-lactate dehydrogenase | H+ + NADH + Pyruvate -> D-Lactate + NAD+ | cytosol | 1.1.1.28 | dld [b2133] or ldhA [b1380] | -
LDH_D_f: D-lactate dehydrogenase | D-Lactate + NAD+ -> H+ + NADH + Pyruvate | cytosol | 1.1.1.28 | dld [b2133] or ldhA [b1380] | -
POR5_f: pyruvate synthase | CoA + 2 flavodoxin semi oxidized + Pyruvate -> Acetyl-CoA + CO2 + 2 Flavodoxin reduced + H+ | cytosol | 1.2.7.1 | (fldA [b0684] and ydbK [b1378]) or (fldB [b2895] and ydbK [b1378]) | -
POR5_b: pyruvate synthase | Acetyl-CoA + CO2 + 2 Flavodoxin reduced + H+ -> CoA + 2 flavodoxin semi oxidized + Pyruvate | cytosol | 1.2.7.1 | (fldA [b0684] and ydbK [b1378]) or (fldB [b2895] and ydbK [b1378]) | -
PFL: pyruvate formate lyase | CoA + Pyruvate -> Acetyl-CoA + Formate | cytosol | 2.3.1.54 | (pflA [b0902] and pflB [b0903]) or (pflA [b0902] and tdcE [b3114]) or (pflD [b3951] and pflC [b3952]) or ((pflA [b0902] and pflB [b0903]) and grcA [b2579]) | -
ACALD_b: acetaldehyde dehydrogenase (acetylating) | Acetyl-CoA + H+ + NADH -> Acetaldehyde + CoA + NAD+ | cytosol | 1.2.1.10 | mhpF [b0351] or adhE [b1241] | -
ALCD2x_b: alcohol dehydrogenase (ethanol) | Acetaldehyde + H+ + NADH -> Ethanol + NAD+ | cytosol | 1.1.1.1 | adhP [b1478] or adhE [b1241] or frmA [b0356] | -
ALCD2x_f: alcohol dehydrogenase (ethanol) | Ethanol + NAD+ -> Acetaldehyde + H+ + NADH | cytosol | 1.1.1.1 | adhP [b1478] or adhE [b1241] or frmA [b0356] | -
ACALD_f: acetaldehyde dehydrogenase (acetylating) | Acetaldehyde + CoA + NAD+ -> Acetyl-CoA + H+ + NADH | cytosol | 1.2.1.10 | mhpF [b0351] or adhE [b1241] | -
PTAr_f: phosphotransacetylase | Acetyl-CoA + Phosphate -> Acetyl phosphate + CoA | cytosol | 2.3.1.8 | pta [b2297] or eutD [b2458] | -
ACKr_b: acetate kinase | Acetyl phosphate + ADP -> Acetate + ATP | cytosol | 2.7.2.1 | tdcD [b3115] or ackA [b2296] or purT [b1849] | -
ACKr_f: acetate kinase | Acetate + ATP -> Acetyl phosphate + ADP | cytosol | 2.7.2.1 | tdcD [b3115] or ackA [b2296] or purT [b1849] | -
PTAr_b: phosphotransacetylase | Acetyl phosphate + CoA -> Acetyl-CoA + Phosphate | cytosol | 2.3.1.8 | pta [b2297] or eutD [b2458] | -
ACS: acetyl-CoA synthetase | Acetate + ATP + CoA -> Acetyl-CoA + AMP + Diphosphate | cytosol | 6.2.1.1 | acs [b4069] | -